Shewanella_baltica_S14_bc11__testmultiplegenomes_RAST_fbamodel_SEED_model (TheMEMOLab/SalmonMicrobialGenomeAtlas_SMGA): Peptidoglycan biosynthesis
Organism: Shewanella baltica
7 reactions and 6 genes.
The model file names no subsystems; reactions are grouped by the subsystem or pathway that their identifiers have in BiGG, VMH, KEGG or MetaCyc, so a group may be only a fragment of its pathway.

reaction | equation | compartment | EC | gene rule | PMID
UDP-N-acetylmuramoyl-L-alanyl-D-glutamyl-L-lysine:alanyl-D-alanine | ATP + Ala-Ala + UDP-N-acetylmuramoyl-L-alanyl-gamma-D-glutamyl-L-lysine -> ADP + Phosphate + H+ + UDPMurAc(oyl-L-Ala-D-gamma-Glu-L-Lys-D-Ala-D-Ala) | cytosol_0 | 6.3.2.10 | Shewanella_baltica_S14_bc11__testmultiplegenomes.RAST.CDS.4172 | -
UDPMurAcoyl L Ala D gamma Glu L Lys D Ala D Ala undecaprenyl phosphate phospho N acetylmuramoyl pentapeptide transferase | Undecaprenylphosphate + UDPMurAc(oyl-L-Ala-D-gamma-Glu-L-Lys-D-Ala-D-Ala) <-> UMP + MurAc(oyl-L-Ala-D-gamma-Glu-L-Lys-D-Ala-D-Ala)-diphospho- undecaprenol | cytosol_0 | 2.7.8.13 | Shewanella_baltica_S14_bc11__testmultiplegenomes.RAST.CDS.4171 | -
UDP N acetylmuramoyl L alanyl gamma D glutamyl meso 2 6 diaminopimeloyl D alanyl D alanine undecaprenyl phosphate phospho N acetylmuramoyl pentapeptide transferase | Undecaprenylphosphate + UDP-N-acetylmuramoyl-L-alanyl-D-glutamyl-6-carboxy-L-lysyl-D-alanyl- D-alanine <-> UMP + Undecaprenyl-diphospho-N-acetylmuramoyl-L-alanyl-D-glutamyl-meso-2-6-diaminopimeloyl-D-alanyl-D-alanine | cytosol_0 | 2.7.8.13 | Shewanella_baltica_S14_bc11__testmultiplegenomes.RAST.CDS.4171 | -
UDP N acetyl D glucosamine undecaprenyl diphospho N acetylmuramoyl L alanyl gamma D glutamyl meso 2 6 diaminopimeloyl D alanyl D alanine 4 beta N acetylglucosaminlytransferase | UDP-N-acetylglucosamine + Undecaprenyl-diphospho-N-acetylmuramoyl-L-alanyl-D-glutamyl-meso-2-6-diaminopimeloyl-D-alanyl-D-alanine <-> UDP + Undecaprenyl-diphospho-N-acetylmuramoyl--N-acetylglucosamine-L-ala-D-glu-meso-2-6-diaminopimeloyl-D-ala-D-ala | cytosol_0 | 2.4.1.227 | Shewanella_baltica_S14_bc11__testmultiplegenomes.RAST.CDS.4168 | -
UDP N acetyl D glucosamine N acetyl alpha D muramyloyl L Ala gamma D Glu L Lys D Ala D Ala diphosphoundecaprenol 4 beta N acetylglucosaminlytransferase | UDP-N-acetylglucosamine + MurAc(oyl-L-Ala-D-gamma-Glu-L-Lys-D-Ala-D-Ala)-diphospho- undecaprenol <-> UDP + Undecaprenyl-diphospho-N-acetylmuramoyl-(N-acetylglucosamine)-L-alanyl-gamma-D-glutamyl-L-lysyl-D-alanyl-D-alanine | cytosol_0 | 2.4.1.227 | Shewanella_baltica_S14_bc11__testmultiplegenomes.RAST.CDS.4168 | -
Undecaprenyl diphospho N acetylmuramoyl N acetylglucosamine L alanyl gamma D glutamyl L lysyl D alanyl D alanine ammonia ligase ADP forming | ATP + NH3 + Undecaprenyl-diphospho-N-acetylmuramoyl-(N-acetylglucosamine)-L-alanyl-gamma-D-glutamyl-L-lysyl-D-alanyl-D-alanine -> ADP + Phosphate + H+ + Undecaprenyl-diphospho-N-acetylmuramoyl-(N-acetylglucosamine)-L-alanyl-D-isoglutaminyl-L-lysyl-D-alanyl-D-alanine | cytosol_0 | 6.3.5.- | Shewanella_baltica_S14_bc11__testmultiplegenomes.RAST.CDS.4276 or Shewanella_baltica_S14_bc11__testmultiplegenomes.RAST.CDS.2143 | -
Undecaprenyl-diphosphate phosphohydrolase | H2O + Bactoprenyl diphosphate -> Phosphate + 2 H+ + Undecaprenylphosphate | cytosol_0 | 3.6.1.27 | Shewanella_baltica_S14_bc11__testmultiplegenomes.RAST.CDS.3355 | -